# Methane metabolism - Flavobacterium psychrophilum FPG3
KEGG pathway fpo00680
Organism: Flavobacterium psychrophilum FPG3 (Prokaryotes > Bacteria > Bacteroidota > Flavobacterium)
Projected from a reference pathway through KEGG orthologs, so not all of it need apply to this organism.
Class: Metabolism > Energy metabolism

Methane is metabolized principally by methanotrophs and methanogens in the global carbon cycle. Methanotrophs consume methane as the only source of carbon, while methanogens produce methane as a metabolic byproduct. Methylotrophs, which are microorganisms that can obtain energy for growth by oxidizing one-carbon compounds, such as methanol and methane, are situated between methanotrophs and methanogens. Methanogens can obtain energy for growth by converting a limited number of substrates to methane under anaerobic conditions. Three types of methanogenic pathways are known: CO2 to methane, methanol to methane, and acetate to methane. Methanogens use 2-mercaptoethanesulfonate (CoM; coenzyme M) as the terminal methyl carrier in methanogenesis and have four enzymes for CoM biosynthesis. Coenzyme B-Coenzyme M heterodisulfide reductase (Hdr), requiring for the final reaction steps of methanogenic pathway, is divided into two types: cytoplasmic HdrABC in most methanogens and membrane-bound HdrED in Methanosarcina species. In methanotrophs and methyltrophs methane is oxidized to form formaldehyde, which is at the diverging point for further oxidation to CO2 for energy source and assimilation for biosynthesis. There are three pathways that convert formaldehyde to C2 or C3 compounds: serine pathway, ribulose monophosphate pathway, and xylulose monophosphate pathway. The first two pathways are found in prokaryotes and the third is found in yeast. As a special case of methylotrophs, various amines can be used as carbon sources in trimethylamine metabolism.

Serine biosynthesis, glycerate-3P => serine (module M00020, partly present):
1) 3-Phospho-D-glycerate => 3-Phosphonooxypyruvate. 3-Phospho-D-glycerate + NAD+ <=> 3-Phosphonooxypyruvate + NADH + H+ (R01513, EC 1.1.1.95). Catalysed by D-3-phosphoglycerate dehydrogenase / 2-oxoglutarate reductase: FPG3_00370, FPG3_05590.
2) 3-Phosphonooxypyruvate => O-Phospho-L-serine. O-Phospho-L-serine + 2-Oxoglutarate <=> 3-Phosphonooxypyruvate + L-Glutamate (R04173, EC 2.6.1.52). Catalysed by phosphoserine aminotransferase: FPG3_05595.
3) O-Phospho-L-serine => L-Serine. Reaction R00582. No gene is listed for this step.

Formaldehyde assimilation, xylulose monophosphate pathway (module M00344, partly present):
1) Formaldehyde => Glycerone. Reaction R01440. No gene is listed for this step.
2) Glycerone => Glycerone phosphate. Reaction R01011. No gene is listed for this step.
3) Glycerone phosphate <=> D-Fructose 1,6-bisphosphate. D-Fructose 1,6-bisphosphate <=> Glycerone phosphate + D-Glyceraldehyde 3-phosphate (R01068, EC 4.1.2.13). Catalysed by fructose-bisphosphate aldolase, class II: FPG3_01765.
4) D-Fructose 1,6-bisphosphate => D-Fructose 6-phosphate. D-Fructose 1,6-bisphosphate + H2O <=> D-Fructose 6-phosphate + Orthophosphate (R00762, EC 3.1.3.11). Catalysed by fructose-1,6-bisphosphatase I: FPG3_01635.

Further reactions:
* Glycine => L-Serine. 5,10-Methylenetetrahydrofolate + Glycine + H2O <=> Tetrahydrofolate + L-Serine (R00945, EC 2.1.2.1). Catalysed by glycine hydroxymethyltransferase: glyA (FPG3_05805).
* 2-Phospho-D-glycerate <=> Phosphoenolpyruvate. 2-Phospho-D-glycerate <=> Phosphoenolpyruvate + H2O (R00658, EC 4.2.1.11). Catalysed by enolase 1/2/3: eno (FPG3_02950).
* Oxaloacetate => (S)-Malate. (S)-Malate + NAD+ <=> Oxaloacetate + NADH + H+ (R00342, EC 1.1.1.37). Catalysed by malate dehydrogenase: FPG3_05070.
* Acetate <=> Acetyl-CoA. ATP + Acetate + CoA <=> AMP + Diphosphate + Acetyl-CoA (R00235, EC 6.2.1.1). Catalysed by acetyl-CoA synthetase: FPG3_10455.
* (2R)-3-Sulfolactate => 3-Sulfopyruvate. (2R)-3-Sulfolactate + NAD+ <=> 3-Sulfopyruvate + NADH + H+ (R07136, EC 1.1.1.37). Catalysed by malate dehydrogenase: FPG3_05070.
* D-Fructose 6-phosphate => D-Fructose 1,6-bisphosphate. ATP + D-Fructose 6-phosphate <=> ADP + D-Fructose 1,6-bisphosphate (R00756, EC 2.7.1.11). Catalysed by 6-phosphofructokinase 1: FPG3_09980.
* L-Serine => 5,10-Methylenetetrahydromethanopterin. L-Serine + 5,6,7,8-Tetrahydromethanopterin <=> 5,10-Methylenetetrahydromethanopterin + Glycine + H2O (R09099, EC 2.1.2.1). Catalysed by glycine hydroxymethyltransferase: glyA.
* 2-Phospho-D-glycerate <=> 3-Phospho-D-glycerate (R01518, EC 5.4.2.12). Catalysed by 2,3-bisphosphoglycerate-independent phosphoglycerate mutase: FPG3_07250.

Compounds on the reference map, across all species:
CO2; Pyruvate; Acetyl-CoA; Acetate; Oxaloacetate; Glycine; Glyoxylate; Formate; L-Serine; Formaldehyde; Phosphoenolpyruvate; L-Tyrosine; D-Fructose 6-phosphate; Tetrahydrofolate; Glycerone phosphate; D-Glyceraldehyde 3-phosphate; Methanol; 5,10-Methylenetetrahydrofolate; (S)-Malate; Hydroxypyruvate; Glycerone; 3-Phospho-D-glycerate; D-Ribulose 5-phosphate; Methylamine; Acetyl phosphate; D-Xylulose 5-phosphate; CO; D-Glycerate; 2-Oxoadipate; D-Fructose 1,6-bisphosphate; Tyramine; Dimethylamine; Trimethylamine; Sulfoacetaldehyde; 2-Phospho-D-glycerate; Methanofuran; Coenzyme F420; Formylmethanofuran; O-Phospho-L-serine; S-Formylglutathione; N-Methyl-L-glutamate; Reduced coenzyme F420; Trimethylamine N-oxide; 5,6,7,8-Tetrahydromethanopterin; 5-Formyl-5,6,7,8-tetrahydromethanopterin; Methane; 3-Phosphonooxypyruvate; Coenzyme M; 2-(Methylthio)ethanesulfonate; 5,10-Methenyltetrahydromethanopterin; L-Malyl-CoA; 5,10-Methylenetetrahydromethanopterin; 5-Methyl-5,6,7,8-tetrahydromethanopterin; Coenzyme B; 5-Amino-6-(1-D-ribitylamino)uracil; Coenzyme M 7-mercaptoheptanoylthreonine-phosphate heterodisulfide; 3-Sulfopyruvate; D-arabino-Hex-3-ulose 6-phosphate; (2R)-O-Phospho-3-sulfolactate; (2R)-3-Sulfolactate; S-(Hydroxymethyl)glutathione; (R)-(Homo)2-citrate; 2-Oxopimelate; 2-Oxosuberate; 7-Oxoheptanoic acid; 7-Mercaptoheptanoic acid; 7-Mercaptoheptanoylthreonine; (-)-threo-Iso(homo)2-citrate; (R)-(Homo)3-citrate; (-)-threo-Iso(homo)3-citrate; 5-Methyl-H4SPT; Tetrahydrosarcinapterin; Coenzyme F420-3; Coenzyme F420-1; Coenzyme F420-0; 7,8-Didemethyl-8-hydroxy-5-deazariboflavin; (2S)-Lactyl-2-diphospho-5'-guanosine; (2S)-2-Phospholactate; cis-(Homo)2-aconitate; cis-(Homo)3-aconitate; gamma-Glutamyltyramine; (5-Formylfuran-3-yl)methyl phosphate; [5-(Aminomethyl)furan-3-yl]methyl phosphate; [5-(Aminomethyl)furan-3-yl]methyl diphosphate; (4-{4-[2-(gamma-L-Glutamylamino)ethyl]phenoxymethyl}furan-2-yl)methanamine; 5-Amino-5-(4-hydroxybenzyl)-6-(D-ribitylimino)-5,6-dihydrouracil; Dehydro coenzyme F420-0; Enolpyruvoyl-2-diphospho-5'-guanosine

Related pathways:
* Glycolysis / Gluconeogenesis; Pentose phosphate pathway; Glycine, serine and threonine metabolism; Lysine biosynthesis; Glyoxylate and dicarboxylate metabolism; Other carbon fixation pathways; Riboflavin metabolism; Folate biosynthesis; Nitrogen metabolism; Sulfur metabolism
